Nicotinate and nicotinamide metabolism - Pseudomonas sp. VLB120
KEGG pathway psv00760
Organism: Pseudomonas sp. VLB120 (Prokaryotes > Bacteria > other Gammaproteobacteria > Pseudomonas)
The steps and any description are KEGG's general ones. This genome's genes are matched to them by orthology.
Only part of this genome's gene assignments is listed here.
Class: Metabolism > Metabolism of cofactors and vitamins

## NAD biosynthesis, aspartate => quinolinate => NAD (module M00115, complete in this genome)
(1) L-Aspartate => Iminoaspartate. L-Aspartate + Oxygen <=> Iminoaspartate + Hydrogen peroxide (R00481, EC 1.4.3.16). Catalysed by L-aspartate oxidase: PVLB_05150. Alternatively: L-Aspartate + NAD+ <=> Iminoaspartate + NADH + H+ (R07410, EC 1.4.1.21). Catalysed by aspartate dehydrogenase: PVLB_18275. Alternatively: L-Aspartate + NADP+ <=> Iminoaspartate + NADPH + H+ (R07407, EC 1.4.1.21). Catalysed by aspartate dehydrogenase: PVLB_18275.
(2) Iminoaspartate => Quinolinate. Quinolinate + 2 H2O + Orthophosphate <=> Iminoaspartate + Glycerone phosphate (R04292, EC 2.5.1.72). Catalysed by quinolinate synthase: PVLB_18990.
(3) Quinolinate => Nicotinate D-ribonucleotide. Nicotinate D-ribonucleotide + Diphosphate + CO2 <=> Quinolinate + 5-Phospho-alpha-D-ribose 1-diphosphate (R03348, EC 2.4.2.19). Catalysed by nicotinate-nucleotide pyrophosphorylase (carboxylating): PVLB_21185.
(4) Nicotinate D-ribonucleotide <=> Deamino-NAD+. ATP + Nicotinate D-ribonucleotide <=> Diphosphate + Deamino-NAD+ (R03005, EC 2.7.7.18). Catalysed by nicotinate-nucleotide adenylyltransferase: nadD (PVLB_22320).
(5) Deamino-NAD+ => NAD+. ATP + Deamino-NAD+ + Ammonia <=> AMP + Diphosphate + NAD+ (R00189, EC 6.3.1.5). Catalysed by NAD+ synthase: nadE (PVLB_02875).

## Further reactions
  Nicotinate => 6-Hydroxynicotinate. Nicotinate + H2O + 2 Ferricytochrome <=> 6-Hydroxynicotinate + 2 Ferrocytochrome + 2 H+ (R09473, EC 1.17.2.1). Catalysed by nicotinate dehydrogenase subunit A: PVLB_10360; nicotinate dehydrogenase subunit B: PVLB_10355.
  Succinate semialdehyde => Succinate. Succinate semialdehyde + NAD+ + H2O <=> Succinate + NADH + H+ (R00713, EC 1.2.1.16, 1.2.1.24). Catalysed by succinate-semialdehyde dehydrogenase / glutarate-semialdehyde dehydrogenase: gabD1 (PVLB_01255), gabD2 (PVLB_22540); succinate-semialdehyde dehydrogenase: PVLB_12155.
  Succinate semialdehyde => Succinate. Succinate semialdehyde + NADP+ + H2O <=> Succinate + NADPH + H+ (R00714, EC 1.2.1.16, 1.2.1.79). Catalysed by succinate-semialdehyde dehydrogenase / glutarate-semialdehyde dehydrogenase: gabD1, gabD2; succinate-semialdehyde dehydrogenase: PVLB_12155.
  Nicotinate D-ribonucleotide <=> Nicotinate. Nicotinate D-ribonucleotide + Diphosphate + ADP + Orthophosphate <=> Nicotinate + 5-Phospho-alpha-D-ribose 1-diphosphate + ATP + H2O + H+ (R01724, EC 6.3.4.21). Catalysed by nicotinate phosphoribosyltransferase: PVLB_02880.
  Nicotinate D-ribonucleotide => Nicotinate D-ribonucleoside. Nicotinate D-ribonucleotide + H2O <=> Nicotinate D-ribonucleoside + Orthophosphate (R03346, EC 3.1.3.5). Catalysed by 5'-nucleotidase: PVLB_15435; 5'/3'-nucleotidase: surE (PVLB_19345).
  Deamino-NAD+ => Nicotinate D-ribonucleotide. Deamino-NAD+ + H2O <=> AMP + Nicotinate D-ribonucleotide (R03004, EC 3.6.1.22, 3.6.1.9). Catalysed by NAD+ diphosphatase: nudC (PVLB_10055); nucleoside triphosphate diphosphatase: mazG (PVLB_05990).
  NAD+ => Nicotinamide D-ribonucleotide. NAD+ + H2O <=> AMP + Nicotinamide D-ribonucleotide (R00103, EC 3.6.1.22, 3.6.1.9). Catalysed by NAD+ diphosphatase: nudC; nucleoside triphosphate diphosphatase: mazG.
  Nicotinamide D-ribonucleotide <=> NAD+. ATP + Nicotinamide D-ribonucleotide <=> Diphosphate + NAD+ (R00137, EC 2.7.7.18). Catalysed by nicotinate-nucleotide adenylyltransferase: nadD.
  NAD+ => NADP+. ATP + NAD+ <=> ADP + NADP+ (R00104, EC 2.7.1.23). Catalysed by NAD+ kinase: ppnK (PVLB_07495).
  NAD+ <=> NADP+. NADPH + NAD+ <=> NADP+ + NADH (R00112, EC 1.6.1.1). Catalysed by NAD(P) transhydrogenase: PVLB_07970.
  NAD+ <=> NADP+. NADPH + NAD+ + H+ <=> NADP+ + NADH + H+ (R13176, EC 7.1.1.1). Catalysed by proton-translocating NAD(P)+ transhydrogenase subunit alpha: PVLB_00885, PVLB_00890; proton-translocating NAD(P)+ transhydrogenase subunit beta: PVLB_00880.
  Nicotinamide D-ribonucleotide => Nicotinate D-ribonucleotide. Nicotinamide D-ribonucleotide + H2O <=> Nicotinate D-ribonucleotide + Ammonia (R02322, EC 3.5.1.42). Catalysed by nicotinamide-nucleotide amidase: PVLB_14600, PVLB_19315.
  Nicotinamide D-ribonucleotide => Nicotinamide-beta-riboside. Nicotinamide D-ribonucleotide + H2O <=> Nicotinamide-beta-riboside + Orthophosphate (R02323, EC 3.1.3.5). Catalysed by 5'-nucleotidase: PVLB_15435; 5'/3'-nucleotidase: surE.

## Modules complete in this genome
  NAD biosynthesis, aspartate => quinolinate => NAD (M00115)
